output_orthofinder_from_LF82 (PaulineGHG/aucomana): L-methionine biosynthesis I
Organism: an organism or community that the file does not name
5 reactions and 4 genes.

1. Homoserine O-succinyltransferase
   L-homoserine + succinyl-CoA => O-succinyl-L-homoserine + coenzyme A  (cytosol)
   Genes: ECIAI1_4233

2. Cystathionine gamma-synthase
   O-succinyl-L-homoserine + L-cysteine <=> L-cystathionine + H+ + succinate  (cytosol)
   Genes: ECIAI1_4148

3. Beta-cystathionase
   L-cystathionine + H2O => L-homocysteine + pyruvate + ammonium  (cytosol)
   Genes: ECIAI1_3156

4. Methionine synthase
   5-methyltetrahydropteroyl tri-L-glutamate + L-homocysteine => tetrahydropteroyl tri-L-glutamate + L-methionine  (cytosol)
   Genes: ECIAI1_4241

5. Methionine synthase
   L-homocysteine + a 5-methyltetrahydrofolate => L-methionine + a tetrahydrofolate  (cytosol)
   Genes: ECIAI1_4241

Genes: ECIAI1_3156, ECIAI1_4241, ECIAI1_4233, ECIAI1_4148